vanchrobactin biosynthesis in an organism or community that the file does not name
Subsystem of output_orthofinder_from_sf301 (PaulineGHG/aucomana), a genome-scale metabolic model of an organism or community that the file does not name. It holds 3 reactions and 3 genes.

1. enterochelin synthetase, component D (DHBAMPLIG-RXN)
   ATP + 2,3-dihydroxybenzoate + H+ → (2,3-dihydroxybenzoyl)adenylate + diphosphate  (cytosol)
   Genes: (c0682) or (c0668)

2. enterochelin synthetase, component D (ENTF-RXN)
   L-serine + ATP + H+ → (L-seryl)adenylate + diphosphate  (cytosol)
   Genes: (c0682) or (c0668) or (c0673)

3. ATP-dependent serine activating enzyme (RXN-16905)
   a holo-[L-seryl-carrier protein] + (L-seryl)adenylate → an L-seryl-[L-seryl-carrier protein] + AMP + H+  (cytosol)
   Genes: c0673

Genes: c0682, c0668, c0673